One subsystem of Gut microbiome atlas model msp_1182, a genome-scale metabolic model of Verrucomicrobia bacterium CIM:MAG 792 1 (metagenomic species pangenome msp_1182): 3 reactions.
The model file names no subsystems; reactions are grouped by the subsystem or pathway that their identifiers have in BiGG, VMH, KEGG or MetaCyc, so a group may be only a fragment of its pathway.

reaction | equation | compartment | EC | gene rule | PMID
D-Fructose-6-phosphate D-erythrose-4-phosphate-lyase | Phosphate + H+ + D-fructose-6-phosphate -> H2O + Acetylphosphate + D-Erythrose4-phosphate | cytosol | 4.1.2.9, 4.1.2.22 | - | -
D-Fructose 6-phosphate:D-glyceraldehyde-3-phosphate glycolaldehyde | D-fructose-6-phosphate + Glyceraldehyde3-phosphate <-> D-Xylulose5-phosphate + D-Erythrose4-phosphate | cytosol | 2.2.1.1 | - | -
Sedoheptulose 1,7-bisphosphate D-glyceraldehyde-3-phosphate-lyase | Sedoheptulose 1,7-bisphosphate <-> Glycerone-phosphate + D-Erythrose4-phosphate | cytosol | 4.1.2.13 | - | -

Subsystem: Carbon fixation in photosynthetic organisms